Fatty acid activation (cytosolic) in Homo sapiens
Subsystem of blankName (kaist-sbml/BtaSBML2964), a genome-scale metabolic model of Homo sapiens. It holds 67 reactions and 16 genes.

1. Butanoate:CoA ligase (AMP-forming) (MAR00156), EC 6.2.1.2
   AMP + butyryl-CoA + PPi ⇌ ATP + butyrate + CoA  (cytosol)
   Genes: ACSM3 or ACSM2B or ACSM1 or ACSM5 or ACSM4
   KEGG R01176; MetaNetX MNXR106508

2. MAR00165, EC 6.2.1.2
   AMP + pentanoyl-CoA + PPi ⇌ ATP + CoA + valeric acid  (cytosol)
   Genes: ACSM3 or ACSM2B or ACSM1 or ACSM5 or ACSM4

3. MAR00168, EC 6.2.1.2
   AMP + hexanoyl-CoA + PPi ⇌ ATP + CoA + hexanoic acid  (cytosol)
   Genes: ACSM3 or ACSM2B or ACSM1 or ACSM5 or ACSM4

4. MAR00171, EC 6.2.1.2
   AMP + heptanoyl-CoA + PPi ⇌ ATP + CoA + heptylic acid  (cytosol)
   Genes: ACSM3 or ACSM2B or ACSM1 or ACSM5 or ACSM4

5. MAR00174, EC 6.2.1.2
   AMP + octanoyl-CoA + PPi ⇌ ATP + CoA + octanoic acid  (cytosol)
   Genes: ACSM3 or ACSM2B or ACSM1 or ACSM5 or ACSM4

6. MAR00177, EC 6.2.1.2
   AMP + nonanoyl-CoA + PPi ⇌ ATP + CoA + nonanoic acid  (cytosol)
   Genes: ACSM3 or ACSM2B or ACSM1 or ACSM5 or ACSM4

7. MAR00180, EC 6.2.1.2
   AMP + decanoyl-CoA + PPi ⇌ ATP + CoA + decanoic acid  (cytosol)
   Genes: ACSM3 or ACSM2B or ACSM1 or ACSM5 or ACSM4

8. MAR00184, EC 6.2.1.2
   AMP + PPi + undecanoyl-CoA ⇌ ATP + CoA + undecylic acid  (cytosol)
   Genes: ACSM3 or ACSM2B or ACSM1 or ACSM5 or ACSM4

9. MAR00188, EC 6.2.1.3
   AMP + lauroyl-CoA + PPi ⇌ ATP + CoA + lauric acid  (cytosol)
   Genes: ACSL4 or ACSBG1 or ACSL3 or ACSBG2 or SLC27A2 or ACSL1 or ACSL6 or ACSL5 or MEIKIN

10. MAR00192, EC 6.2.1.3
   AMP + PPi + tridecanoyl-CoA ⇌ ATP + CoA + tridecylic acid  (cytosol)
   Genes: ACSL4 or ACSBG1 or ACSL3 or ACSBG2 or SLC27A2 or ACSL1 or ACSL6 or ACSL5 or MEIKIN

11. MAR00196, EC 6.2.1.3
   AMP + myristoyl-CoA + PPi ⇌ ATP + CoA + myristic acid  (cytosol)
   Genes: ACSL4 or ACSBG1 or ACSL3 or ACSBG2 or SLC27A2 or ACSL1 or ACSL6 or ACSL5 or MEIKIN
   MetaNetX MNXR99145

12. MAR00200, EC 6.2.1.3
   (9E)-tetradecenoic acid + ATP + CoA ⇌ (9E)-tetradecenoyl-CoA + AMP + PPi  (cytosol)
   Genes: ACSL4 or ACSBG1 or ACSL3 or ACSBG2 or SLC27A2 or ACSL1 or ACSL6 or ACSL5 or MEIKIN

13. MAR00204, EC 6.2.1.3
   (7Z)-tetradecenoic acid + ATP + CoA ⇌ (7Z)-tetradecenoyl-CoA + AMP + PPi  (cytosol)
   Genes: ACSL4 or ACSBG1 or ACSL3 or ACSBG2 or SLC27A2 or ACSL1 or ACSL6 or ACSL5 or MEIKIN

14. MAR00209, EC 6.2.1.3
   5-tetradecenoyl-CoA + AMP + PPi ⇌ ATP + CoA + physeteric acid  (cytosol)
   Genes: ACSL4 or ACSBG1 or ACSL3 or ACSBG2 or SLC27A2 or ACSL1 or ACSL6 or ACSL5 or MEIKIN

15. MAR00213, EC 6.2.1.3
   AMP + pentadecanoyl-CoA + PPi ⇌ ATP + CoA + pentadecylic acid  (cytosol)
   Genes: ACSL4 or ACSBG1 or ACSL3 or ACSBG2 or SLC27A2 or ACSL1 or ACSL6 or ACSL5 or MEIKIN
   MetaNetX MNXR99150

16. Palmitate:CoA ligase (AMP-forming) (MAR00217), EC 6.2.1.3
   AMP + palmitoyl-CoA + PPi ⇌ ATP + CoA + palmitate  (cytosol)
   Genes: ACSL4 or ACSBG1 or ACSL3 or ACSBG2 or SLC27A2 or ACSL1 or ACSL6 or ACSL5 or MEIKIN
   Evidence: PMID 8584017, 10548543, 17379924, 17681178, 10548543
   KEGG R01280; MetaNetX MNXR99153

17. MAR00226, EC 6.2.1.3
   AMP + palmitoleoyl-CoA + PPi ⇌ ATP + CoA + palmitolate  (cytosol)
   Genes: ACSL4 or ACSBG1 or ACSL3 or ACSBG2 or SLC27A2 or ACSL1 or ACSL6 or ACSL5 or MEIKIN
   Evidence: PMID 8584017, 9784915, 10479480

18. MAR00233, EC 6.2.1.3
   7-hexadecenoyl-CoA + AMP + PPi ⇌ 7-palmitoleic acid + ATP + CoA  (cytosol)
   Genes: ACSL4 or ACSBG1 or ACSL3 or ACSBG2 or SLC27A2 or ACSL1 or ACSL6 or ACSL5 or MEIKIN

19. MAR00237, EC 6.2.1.3
   AMP + heptadecanoyl-CoA + PPi ⇌ ATP + CoA + margaric acid  (cytosol)
   Genes: ACSL4 or ACSBG1 or ACSL3 or ACSBG2 or SLC27A2 or ACSL1 or ACSL6 or ACSL5 or MEIKIN

20. MAR00241, EC 6.2.1.3
   (10Z)-heptadecenoic acid + ATP + CoA ⇌ (10Z)-heptadecenoyl-CoA + AMP + PPi  (cytosol)
   Genes: ACSL4 or ACSBG1 or ACSL3 or ACSBG2 or SLC27A2 or ACSL1 or ACSL6 or ACSL5 or MEIKIN

21. MAR00245, EC 6.2.1.3
   9-heptadecenoyl-CoA + AMP + PPi ⇌ 9-heptadecylenic acid + ATP + CoA  (cytosol)
   Genes: ACSL4 or ACSBG1 or ACSL3 or ACSBG2 or SLC27A2 or ACSL1 or ACSL6 or ACSL5 or MEIKIN

22. MAR00249, EC 6.2.1.3
   AMP + PPi + stearoyl-CoA ⇌ ATP + CoA + stearate  (cytosol)
   Genes: ACSL4 or ACSBG1 or ACOT2 or ACSL3 or ACSBG2 or SLC27A2 or ACSL1 or ACSL6 or ACOT4 or ACSL5 or MEIKIN
   Evidence: PMID 8584017

23. MAR00255, EC 6.2.1.3
   (13Z)-octadecenoic acid + ATP + CoA ⇌ (13Z)-octadecenoyl-CoA + AMP + PPi  (cytosol)
   Genes: ACSL4 or ACSBG1 or ACSL3 or ACSBG2 or SLC27A2 or ACSL1 or ACSL6 or ACSL5 or MEIKIN

24. MAR00271, EC 6.2.1.3
   (13Z)-octadecenoyl-CoA + AMP + PPi ⇌ (7Z)-octadecenoic acid + ATP + CoA  (cytosol)
   Genes: ACSL4 or ACSBG1 or ACSL3 or ACSBG2 or SLC27A2 or ACSL1 or ACSL6 or ACSL5 or MEIKIN

25. MAR00259, EC 6.2.1.3
   AMP + cis-vaccenoyl-CoA + PPi ⇌ ATP + cis-vaccenic acid + CoA  (cytosol)
   Genes: ACSL4 or ACSBG1 or ACSL3 or ACSBG2 or SLC27A2 or ACSL1 or ACSL6 or ACSL5 or MEIKIN

26. MAR00263, EC 6.2.1.3
   ATP + CoA + oleate → AMP + oleoyl-CoA + PPi  (cytosol)
   Genes: ACSL4 or ACSBG1 or ACSL3 or ACSBG2 or SLC27A2 or ACSL1 or ACSL6 or ACSL5 or MEIKIN
   Evidence: PMID 8584017
   MetaNetX MNXR99168

27. MAR00267, EC 6.2.1.3
   (9E)-octadecenoyl-CoA + AMP + PPi ⇌ ATP + CoA + elaidate  (cytosol)
   Genes: ACSL4 or ACSBG1 or ACSL3 or ACSBG2 or SLC27A2 or ACSL1 or ACSL6 or ACSL5 or MEIKIN

28. MAR00275, EC 6.2.1.3
   (6Z,9Z)-octadecadienoic acid + ATP + CoA ⇌ (6Z,9Z)-octadecadienoyl-CoA + AMP + PPi  (cytosol)
   Genes: ACSL4 or ACSBG1 or ACSL3 or ACSBG2 or SLC27A2 or ACSL1 or ACSL6 or ACSL5 or MEIKIN

29. MAR00279, EC 6.2.1.3
   AMP + nonadecanoyl-CoA + PPi ⇌ ATP + CoA + nonadecylic acid  (cytosol)
   Genes: ACSL4 or ACSBG1 or ACSL3 or ACSBG2 or SLC27A2 or ACSL1 or ACSL6 or ACSL5 or MEIKIN

30. MAR00283, EC 6.2.1.3
   AMP + eicosanoyl-CoA + PPi ⇌ ATP + CoA + eicosanoate  (cytosol)
   Genes: ACSL4 or ACSBG1 or ACSL3 or ACSBG2 or SLC27A2 or ACSL1 or ACSL6 or ACSL5 or MEIKIN
   Rhea 46211, 46208; MetaNetX MNXR99181

31. MAR00289, EC 6.2.1.3
   (13Z)-eicosenoic acid + ATP + CoA ⇌ (13Z)-eicosenoyl-CoA + AMP + PPi  (cytosol)
   Genes: ACSL4 or ACSBG1 or ACSL3 or ACSBG2 or SLC27A2 or ACSL1 or ACSL6 or ACSL5 or MEIKIN

32. MAR00293, EC 6.2.1.3
   (11Z)-eicosenoyl-CoA + AMP + PPi ⇌ ATP + cis-gondoic acid + CoA  (cytosol)
   Genes: ACSL4 or ACSBG1 or ACSL3 or ACSBG2 or SLC27A2 or ACSL1 or ACSL6 or ACSL5 or MEIKIN

33. MAR00297, EC 6.2.1.3
   9-eicosenoic acid + ATP + CoA ⇌ 9-eicosenoyl-CoA + AMP + PPi  (cytosol)
   Genes: ACSL4 or ACSBG1 or ACSL3 or ACSBG2 or SLC27A2 or ACSL1 or ACSL6 or ACSL5 or MEIKIN

34. MAR00301, EC 6.2.1.3
   (8Z,11Z)-eicosadienoyl-CoA + AMP + PPi ⇌ 8,11-eicosadienoic acid + ATP + CoA  (cytosol)
   Genes: ACSL4 or ACSBG1 or ACSL3 or ACSBG2 or SLC27A2 or ACSL1 or ACSL6 or ACSL5 or MEIKIN

35. MAR00305, EC 6.2.1.3
   (5Z,8Z,11Z)-eicosatrienoyl-CoA + AMP + PPi ⇌ ATP + CoA + mead acid  (cytosol)
   Genes: ACSL4 or ACSBG1 or ACSL3 or ACSBG2 or SLC27A2 or ACSL1 or ACSL6 or ACSL5 or MEIKIN

36. MAR00309, EC 6.2.1.3
   AMP + heneicosanoyl-CoA + PPi ⇌ ATP + CoA + henicosanoic acid  (cytosol)
   Genes: ACSL4 or ACSBG1 or ACSL3 or ACSBG2 or SLC27A2 or ACSL1 or ACSL6 or ACSL5 or MEIKIN

37. MAR00313, EC 6.2.1.3
   AMP + docosanoyl-CoA + PPi ⇌ ATP + behenic acid + CoA  (cytosol)
   Genes: ACSL4 or ACSBG1 or ACSL3 or ACSBG2 or SLC27A2 or ACSL1 or ACSL6 or ACSL5 or MEIKIN

38. MAR00319, EC 6.2.1.3
   (13Z)-docosenoyl-CoA + AMP + PPi ⇌ ATP + cis-erucic acid + CoA  (cytosol)
   Genes: ACSL4 or ACSBG1 or ACSL3 or ACSBG2 or SLC27A2 or ACSL1 or ACSL6 or ACSL5 or MEIKIN

39. MAR00323, EC 6.2.1.3
   (11Z)-docosenoyl-CoA + AMP + PPi ⇌ ATP + cis-cetoleic acid + CoA  (cytosol)
   Genes: ACSL4 or ACSBG1 or ACSL3 or ACSBG2 or SLC27A2 or ACSL1 or ACSL6 or ACSL5 or MEIKIN

40. MAR00327, EC 6.2.1.3
   AMP + PPi + tricosanoyl-CoA ⇌ ATP + CoA + tricosanoic acid  (cytosol)
   Genes: ACSL4 or ACSBG1 or ACSL3 or ACSBG2 or SLC27A2 or ACSL1 or ACSL6 or ACSL5 or MEIKIN

41. MAR00331, EC 6.2.1.3
   AMP + PPi + tetracosanoyl-CoA ⇌ ATP + CoA + lignocerate  (cytosol)
   Genes: ACSL4 or ACSBG1 or ACSL3 or ACSBG2 or SLC27A2 or ACSL1 or ACSL6 or ACSL5 or MEIKIN

42. MAR00337, EC 6.2.1.3
   (15Z)-tetracosenoyl-CoA + AMP + PPi ⇌ ATP + CoA + nervonic acid  (cytosol)
   Genes: ACSL4 or ACSBG1 or ACSL3 or ACSBG2 or SLC27A2 or ACSL1 or ACSL6 or ACSL5 or MEIKIN

43. MAR00341, EC 6.2.1.3
   AMP + hexacosanoyl-CoA + PPi ⇌ ATP + cerotic acid + CoA  (cytosol)
   Genes: ACSL4 or ACSBG1 or ACSL3 or ACSBG2 or SLC27A2 or ACSL1 or ACSL6 or ACSL5 or MEIKIN

44. MAR00345, EC 6.2.1.3
   AMP + hexacosenoyl-CoA + PPi ⇌ ATP + CoA + ximenic acid  (cytosol)
   Genes: ACSL4 or ACSBG1 or ACSL3 or ACSBG2 or SLC27A2 or ACSL1 or ACSL6 or ACSL5 or MEIKIN

45. MAR00349, EC 6.2.1.3
   AMP + linolenoyl-CoA + PPi ⇌ ATP + CoA + linolenate  (cytosol)
   Genes: ACSL4 or ACSBG1 or ACSL3 or ACSBG2 or SLC27A2 or ACSL1 or ACSL6 or ACSL5 or MEIKIN

46. MAR00353, EC 6.2.1.3
   (6Z,9Z,12Z,15Z)-octadecatetraenoyl-CoA + AMP + PPi ⇌ ATP + CoA + stearidonic acid  (cytosol)
   Genes: ACSL4 or ACSBG1 or ACSL3 or ACSBG2 or SLC27A2 or ACSL1 or ACSL6 or ACSL5 or MEIKIN

47. MAR00357, EC 6.2.1.3
   (8Z,11Z,14Z,17Z)-eicosatetraenoyl-CoA + AMP + PPi ⇌ ATP + CoA + omega-3-arachidonic acid  (cytosol)
   Genes: ACSL4 or ACSBG1 or ACSL3 or ACSBG2 or SLC27A2 or ACSL1 or ACSL6 or ACSL5 or MEIKIN

48. MAR00361, EC 6.2.1.3
   (5Z,8Z,11Z,14Z,17Z)-eicosapentaenoyl-CoA + AMP + PPi ⇌ ATP + CoA + EPA  (cytosol)
   Genes: ACSL4 or ACSBG1 or ACSL3 or ACSBG2 or SLC27A2 or ACSL1 or ACSL6 or ACSL5 or MEIKIN
   Evidence: PMID 10479480, 9784915, 10479480, 9784915

49. MAR00365, EC 6.2.1.3
   (7Z,10Z,13Z,16Z,19Z)-docosapentaenoyl-CoA + AMP + PPi ⇌ ATP + CoA + DPA  (cytosol)
   Genes: ACSL4 or ACSBG1 or ACSL3 or ACSBG2 or SLC27A2 or ACSL1 or ACSL6 or ACSL5 or MEIKIN

50. MAR00369, EC 6.2.1.3
   (9Z,12Z,15Z,18Z,21Z)-TPA + ATP + CoA ⇌ (9Z,12Z,15Z,18Z,21Z)-tetracosapentaenoyl-CoA + AMP + PPi  (cytosol)
   Genes: ACSL4 or ACSBG1 or ACSL3 or ACSBG2 or SLC27A2 or ACSL1 or ACSL6 or ACSL5 or MEIKIN

51. MAR00373, EC 6.2.1.3
   (6Z,9Z,12Z,15Z,18Z,21Z)-THA + ATP + CoA ⇌ (6Z,9Z,12Z,15Z,18Z,21Z)-tetracosahexaenoyl-CoA + AMP + PPi  (cytosol)
   Genes: ACSL4 or ACSBG1 or ACSL3 or ACSBG2 or SLC27A2 or ACSL1 or ACSL6 or ACSL5 or MEIKIN
   Evidence: PMID 9784915, 9784915

52. MAR00377, EC 6.2.1.3
   (4Z,7Z,10Z,13Z,16Z,19Z)-docosahexaenoyl-CoA + AMP + PPi ⇌ ATP + CoA + DHA  (cytosol)
   Genes: ACSL4 or ACSBG1 or ACSL3 or ACSBG2 or SLC27A2 or ACSL1 or ACSL6 or ACSL5 or MEIKIN

53. MAR00381, EC 6.2.1.3
   (11Z,14Z,17Z)-eicosatrienoic acid + ATP + CoA ⇌ (11Z,14Z,17Z)-eicosatrienoyl-CoA + AMP + PPi  (cytosol)
   Genes: ACSL4 or ACSBG1 or ACSL3 or ACSBG2 or SLC27A2 or ACSL1 or ACSL6 or ACSL5 or MEIKIN

54. MAR00385, EC 6.2.1.3
   13,16,19-docosatrienoic acid + ATP + CoA ⇌ 13,16,19-docosatrienoyl-CoA + AMP + PPi  (cytosol)
   Genes: ACSL4 or ACSBG1 or ACSL3 or ACSBG2 or SLC27A2 or ACSL1 or ACSL6 or ACSL5 or MEIKIN

55. MAR00389, EC 6.2.1.3
   10,13,16,19-docosatetraenoic acid + ATP + CoA ⇌ 10,13,16,19-docosatetraenoyl-CoA + AMP + PPi  (cytosol)
   Genes: ACSL4 or ACSBG1 or ACSL3 or ACSBG2 or SLC27A2 or ACSL1 or ACSL6 or ACSL5 or MEIKIN

56. MAR00393, EC 6.2.1.3
   12,15,18,21-tetracosatetraenoic acid + ATP + CoA ⇌ 12,15,18,21-tetracosatetraenoyl-CoA + AMP + PPi  (cytosol)
   Genes: ACSL4 or ACSBG1 or ACSL3 or ACSBG2 or SLC27A2 or ACSL1 or ACSL6 or ACSL5 or MEIKIN

57. MAR00397, EC 6.2.1.3
   AMP + linoleoyl-CoA + PPi ⇌ ATP + CoA + linoleate  (cytosol)
   Genes: ACSL4 or ACSBG1 or ACSL3 or ACSBG2 or SLC27A2 or ACSL1 or ACSL6 or ACSL5 or MEIKIN
   Evidence: PMID 8584017
   MetaNetX MNXR99175

58. MAR00401, EC 6.2.1.3
   AMP + gamma-linolenoyl-CoA + PPi ⇌ ATP + CoA + gamma-linolenate  (cytosol)
   Genes: ACSL4 or ACSBG1 or ACSL3 or ACSBG2 or SLC27A2 or ACSL1 or ACSL6 or ACSL5 or MEIKIN
   Evidence: PMID 8584017

59. MAR00405, EC 6.2.1.3
   AMP + dihomo-gamma-linolenoyl-CoA + PPi ⇌ ATP + CoA + dihomo-gamma-linolenate  (cytosol)
   Genes: ACSL4 or ACSBG1 or ACSL3 or ACSBG2 or SLC27A2 or ACSL1 or ACSL6 or ACSL5 or MEIKIN

60. Arachidonate:CoA ligase (AMP-forming) (MAR00409), EC 6.2.1.3
   AMP + arachidonyl-CoA + PPi ⇌ arachidonate + ATP + CoA  (cytosol)
   Genes: ACSL4 or ACSBG1 or ACSL3 or ACSBG2 or SLC27A2 or ACSL1 or ACSL6 or ACSL5 or MEIKIN
   Evidence: PMID 8584017, 12525535, 11889465
   KEGG R01598; MetaNetX MNXR99183

61. MAR00413, EC 6.2.1.3
   (7Z,10Z,13Z,16Z)-docosatetraenoyl-CoA + AMP + PPi ⇌ adrenic acid + ATP + CoA  (cytosol)
   Genes: ACSL4 or ACSBG1 or ACSL3 or ACSBG2 or SLC27A2 or ACSL1 or ACSL6 or ACSL5 or MEIKIN

62. MAR00417, EC 6.2.1.3
   (9Z,12Z,15Z,18Z)-TTA + ATP + CoA ⇌ (9Z,12Z,15Z,18Z)-tetracosatetraenoyl-CoA + AMP + PPi  (cytosol)
   Genes: ACSL4 or ACSBG1 or ACSL3 or ACSBG2 or SLC27A2 or ACSL1 or ACSL6 or ACSL5 or MEIKIN

63. MAR00421, EC 6.2.1.3
   (6Z,9Z,12Z,15Z,18Z)-TPA + ATP + CoA ⇌ (6Z,9Z,12Z,15Z,18Z)-tetracosapentaenoyl-CoA + AMP + PPi  (cytosol)
   Genes: ACSL4 or ACSBG1 or ACSL3 or ACSBG2 or SLC27A2 or ACSL1 or ACSL6 or ACSL5 or MEIKIN
   Evidence: PMID 10479480, 9784915, 10479480, 9784915

64. MAR00425, EC 6.2.1.3
   (4Z,7Z,10Z,13Z,16Z)-DPA + ATP + CoA ⇌ (4Z,7Z,10Z,13Z,16Z)-docosapentaenoyl-CoA + AMP + PPi  (cytosol)
   Genes: ACSL4 or ACSBG1 or ACSL3 or ACSBG2 or SLC27A2 or ACSL1 or ACSL6 or ACSL5 or MEIKIN

65. MAR00429, EC 6.2.1.3
   (11Z,14Z)-eicosadienoic acid + ATP + CoA ⇌ (11Z,14Z)-eicosadienoyl-CoA + AMP + PPi  (cytosol)
   Genes: ACSL4 or ACSBG1 or ACSL3 or ACSBG2 or SLC27A2 or ACSL1 or ACSL6 or ACSL5 or MEIKIN

66. MAR00433, EC 6.2.1.3
   (13Z,16Z)-docosadienoic acid + ATP + CoA ⇌ (13Z,16Z)-docosadienoyl-CoA + AMP + PPi  (cytosol)
   Genes: ACSL4 or ACSBG1 or ACSL3 or ACSBG2 or SLC27A2 or ACSL1 or ACSL6 or ACSL5 or MEIKIN

67. MAR00437, EC 6.2.1.3
   10,13,16-docosatrienoyl-CoA + AMP + PPi ⇌ 10,13,16-docosatriynoic acid + ATP + CoA  (cytosol)
   Genes: ACSL4 or ACSBG1 or ACSL3 or ACSBG2 or SLC27A2 or ACSL1 or ACSL6 or ACSL5 or MEIKIN